GCA_023347275.1 (dienerlab/2026_strain_course): 4-oxopentanoate degradation
Organism: an organism or community that the file does not name
30 reactions and 4 genes.

reaction | equation | compartment | EC | gene rule | PMID
Succinyl-CoA:acetyl-CoA C-acyltransferase | CoA + 3-Oxoadipyl-CoA → Acetyl-CoA + Succinyl-CoA | cytosol | 2.3.1.16, 2.3.1.9 | CP094468_1_797 | -
Acetyl-CoA:acetyl-CoA C-acetyltransferase | 2 Acetyl-CoA ⇌ CoA + Acetoacetyl-CoA | cytosol | 2.3.1.16, 2.3.1.9 | CP094468_1_797 | -
(R)-3-Hydroxybutanoyl-CoA:NADP+ oxidoreductase | H+ + NADPH + Acetoacetyl-CoA → NADP + (R)-3-Hydroxybutanoyl-CoA | cytosol | 1.1.1.36 | CP094468_1_1836 | -
(S)-3-Hydroxybutanoyl-CoA:NADP+ oxidoreductase | 2 H+ + NADPH + Acetoacetyl-CoA → NADP + 3-Hydroxybutanoyl-CoA | cytosol | 1.1.1.157 | CP094468_1_1836 or CP094468_1_799 | -
3_Hydroxybutyryl_CoA_reductase | NAD + M_3_Hydroxybutyryl_CoA ⇌ 2 H+ + NADH + Acetoacetyl-CoA | cytosol | 1.1.1.36 | CP094468_1_1836 | -
acetyl-CoA:propanoyl-CoA 2-C-acetyltransferase | Acetyl-CoA + Propionyl-CoA ⇌ CoA + 2-Methylacetoacetyl-CoA | cytosol | 2.3.1.16, 2.3.1.9 | CP094468_1_797 | -
butanoyl-CoA:acetyl-CoA C-butanoyltransferase | Acetyl-CoA + Butyryl-CoA ⇌ CoA + 3-Oxohexanoyl-CoA | cytosol | 2.3.1.16, 2.3.1.9 | CP094468_1_797 | -
(3R)-3-Hydroxyacyl-CoA:NADP+ oxidoreductase | H+ + NADPH + 3-Oxohexanoyl-CoA ⇌ NADP + (R)-Hydroxyhexanoyl-CoA | cytosol | 1.1.1.36 | CP094468_1_1836 | -
Octanoyl-CoA:acetyl-CoA C-acyltransferase | Acetyl-CoA + Octanoyl-CoA ⇌ CoA + 3-Oxodecanoyl-CoA | cytosol | 2.3.1.16, 2.3.1.9 | CP094468_1_797 | -
(3R)-3-Hydroxyacyl-CoA:NADP+ oxidoreductase | H+ + NADPH + 3-Oxodecanoyl-CoA ⇌ NADP + (R)-Hydroxydecanoyl-CoA | cytosol | 1.1.1.36 | CP094468_1_1836 | -
myristoyl-CoA:acetylCoA C-myristoyltransferase | Acetyl-CoA + Myristoyl-CoA ⇌ CoA + 3-Oxopalmitoyl-CoA | cytosol | 2.3.1.16, 2.3.1.9 | CP094468_1_797 | -
Decanoyl-CoA:acetyl-CoA C-acyltransferase | Acetyl-CoA + Decanoyl-CoA ⇌ CoA + 3-Oxododecanoyl-CoA | cytosol | 2.3.1.16, 2.3.1.9 | CP094468_1_797 | -
(R)-Hydroxyacyl-CoA:NADP oxidoreductase | H+ + NADPH + 3-Oxododecanoyl-CoA ⇌ NADP + (R)-3-Hydroxydodecanoyl-CoA | cytosol | 1.1.1.36 | CP094468_1_1836 | -
Hexanoyl-CoA:acetyl-CoA C-acyltransferase | Acetyl-CoA + Hexanoyl-CoA ⇌ CoA + 3-Oxooctanoyl-CoA | cytosol | 2.3.1.16, 2.3.1.9 | CP094468_1_797 | -
(3R)-3-Hydroxyacyl-CoA:NADP+ oxidoreductase | H+ + NADPH + 3-Oxooctanoyl-CoA ⇌ NADP + (R)-Hydroxyoctanoyl-CoA | cytosol | 1.1.1.36 | CP094468_1_1836 | -
rxn03796 | CoA + Benzoyl acetyl-CoA ⇌ H+ + Acetyl-CoA + Benzoyl-CoA | cytosol | 2.3.1.16, 2.3.1.9 | CP094468_1_797 | -
Acyl-CoA:acetyl-CoA C-acyltransferase | Acetyl-CoA + Acyl-CoA ⇌ CoA + 3-Oxoacyl-CoA | cytosol | 2.3.1.16, 2.3.1.9 | CP094468_1_797 | -
(3R)-3-Hydroxyacyl-CoA:NADP+ oxidoreductase | NADP + (R)-3-Hydroxyacyl-CoA ⇌ H+ + NADPH + 3-Oxoacyl-CoA | cytosol | 1.1.1.36 | CP094468_1_1836 | -
Lauroyl-CoA:acetyl-CoA C-acyltransferase | Acetyl-CoA + Lauroyl-CoA ⇌ CoA + 3-Oxotetradecanoyl-CoA | cytosol | 2.3.1.16, 2.3.1.9 | CP094468_1_797 | -
(3R)-3-Hydroxyacyl-CoA:NADP+ oxidoreductase | H+ + NADPH + 3-Oxotetradecanoyl-CoA ⇌ NADP + (R)-3-hydroxytetradecanoyl-coa | cytosol | 1.1.1.36 | CP094468_1_1836 | -
rxn07681 | Acetyl-CoA + OPC6-CoA ⇌ CoA + 3-Oxo-OPC8-CoA | cytosol | 2.3.1.16, 2.3.1.9 | CP094468_1_797 | -
rxn07685 | Acetyl-CoA + OPC4-CoA ⇌ CoA + 3-Oxo-OPC6-CoA | cytosol | 2.3.1.16, 2.3.1.9 | CP094468_1_797 | -
rxn07689 | Acetyl-CoA + (+)-7-Isojasmonic acid CoA ⇌ CoA + 3-Oxo-OPC4-CoA | cytosol | 2.3.1.16, 2.3.1.9 | CP094468_1_797 | -
rxn07727 | Acetyl-CoA + (4Z,7Z,10Z,13Z,16Z,19Z)-Docosahexaenoyl-CoA ⇌ CoA + (6Z,9Z,12Z,15Z,18Z,21Z)-3-Oxotetracosahexa-6,9,12,15,18,21-enoyl-CoA | cytosol | 2.3.1.16, 2.3.1.9 | CP094468_1_797 | -
rxn07743 | Acetyl-CoA + (4Z,7Z,10Z,13Z,16Z)-Docosapentaenoyl-CoA ⇌ CoA + (6Z,9Z,12Z,15Z,18Z)-3-Oxotetracosapenta-6,9,12,15,18-enoyl-CoA | cytosol | 2.3.1.16, 2.3.1.9 | CP094468_1_797 | -
7-methyl-3-oxo-6-octenoyl-CoA:acetyl-CoA C-acyltransferase | CoA + 7-Methyl-3-oxo-6-octenoyl-CoA ⇌ Acetyl-CoA + 5-Methylhex-4-enoyl-CoA | cytosol | 2.3.1.16, 2.3.1.9 | CP094468_1_797 | -
3-methylcrotonyl-CoA:acetyl-CoA C-acyltransferase | CoA + 5-Methyl-3-oxo-4-hexenoyl-CoA ⇌ H+ + Acetyl-CoA + Dimethylacryloyl-CoA | cytosol | 2.3.1.16, 2.3.1.9 | CP094468_1_797 | -
Butanoate:CoA ligase (AMP-forming) | ATP + CoA + Butyrate → PPi + H+ + AMP + Butyryl-CoA | cytosol | 6.2.1.2, 6.2.1.3 | CP094468_1_2030 | -
acetyl-CoA C-acyltransferase, putative / 3-ketoacyl-CoA thiolase, putative | CoA + 3alpha,7alpha-Dihydroxy-5beta-24-oxocholestanoyl-CoA → Propionyl-CoA + Chenodeoxyglycocholoyl-CoA | cytosol | 2.3.1.16, 2.3.1.9 | CP094468_1_797 | -
3-ketoacyl-CoA thiolase | CoA + 3-Oxostearoyl-CoA → H+ + Acetyl-CoA + Palmitoyl-CoA | cytosol | 2.3.1.16, 2.3.1.9 | CP094468_1_797 | -